One subsystem of Path2Models BMID000000142029, a genome-scale metabolic model of Shewanella baltica (strain OS678): 4 reactions and 6 genes.
The model assigns no subsystems; reactions are grouped by the KEGG pathway of their KEGG reaction, so a group may be only a fragment of its pathway. Arrows are two-way because the pipeline did not curate directions.

reaction | equation | compartment | EC | gene rule | PMID
Glutathione: 15-HPETE oxidoreductase | 15(S)-HPETE(1-) + 2 glutathione ⇌ glutathione disulfide(2-) + H2O + 15(S)-HETE(1-) | intracellular | 1.11.1.9 | SBAL678_RS30530 [Sbal678_1442] or SBAL678_RS39410 [Sbal678_3186] | -
Glutathione: 5-HPETE oxidoreductase | 2 glutathione + 5(S)-HPTE ⇌ glutathione disulfide(2-) + H2O + 5-hydroxy-6E,8Z,11Z,14Z-icosatetraenoate | intracellular | 1.11.1.9 | SBAL678_RS30530 [Sbal678_1442] or SBAL678_RS39410 [Sbal678_3186] | -
Phosphatidylcholine 2-acylhydrolase | arachidonate + 1-acylglycerophosphocholine ⇌ a 1,2-diacyl-sn-glycero-3-phosphocholine + H2O | intracellular | 3.1.1.4 | SBAL678_RS28275 [Sbal678_0987] | -
(5-Glutamyl)-peptide:amino-acid 5-glutamyltransferase | H(+) + an L-amino acid + leukotriene C4 ⇌ 5-L-glutamyl amino acid + leukotriene D4 | intracellular | 2.3.2.2 | ggt [Sbal678_2738] or ggt [Sbal678_3844] or MetaCyc_GJDB_2813_MONOMER or MetaCyc_GJDB_3961_MONOMER | -

Genes: SBAL678_RS30530, SBAL678_RS39410, SBAL678_RS28275, ggt, MetaCyc_GJDB_2813_MONOMER, MetaCyc_GJDB_3961_MONOMER

Subsystem: Arachidonic acid metabolism